Reactions with no subsystem in Saccharomyces cerevisiae S288C (part 48 of 132)
Subsystem of modelSCE_EST (edkerk/pcSecYeastSpecies), a genome-scale metabolic model of Saccharomyces cerevisiae S288C. It holds 21264 reactions and 874 genes.

9580. r_YPL175W_subunit_degradation
   587 H2O + 587 ATP + YPL175W_subunit -> 587 H+ + 587 phosphate + 23 L-glutamate + 12 L-methionine + 21 L-alanine + 13 L-glutamine + 587 ADP + 26 L-aspartate + 23 L-glycine + 21 L-arginine + 19 L-asparagine + 32 L-serine + 7 L-cysteine + 17 L-histidine + 39 L-isoleucine + 17 L-proline + 33 L-threonine + 6 L-tryptophan + 13 L-tyrosine + 41 L-leucine + 26 L-lysine + 23 L-phenylalanine + 41 L-valine  (cytoplasm)

9581. YPL175W_GPI_G6 Mature (YPL175W_Mature)
   YPL175W_GPI_G6 -> YPL175W_GPI_G6_mature  (Golgi)

9582. YPL188W folding into m (YPL188W_folding_m)
   YPL188W_peptide -> YPL188W_folding  (mitochondrion)

9583. YPL188W Misfolding (YPL188W_misfold_m)
   YPL188W_folding -> YPL188W_misfolding  (mitochondrion)

9584. YPL188W Misfolding (YPL188W_degradation_misfolding_m)
   YPL188W_misfolding -> YPL188W_subunit  (mitochondrion)

9585. YPL189W ERAD misfold sec Kar2p complex (YPL189W_misfold_ERAD_sec_Kar2p_complex)
   15 H2O + 15 ATP + YPL189W -> 15 H+ + 15 phosphate + 15 ADP + YPL189W_misf  (endoplasmic reticulum)

9586. YPL189W_ERAD2B
   YPL189W_misf -> YPL189W_misf_G1  (endoplasmic reticulum)

9587. YPL189W_ER no real function3 (YPL189W_ERAD3B)
   YPL189W_misf_G1 -> YPL189W_misf_G2  (endoplasmic reticulum)

9588. YPL189W_ER no real function4 (YPL189W_ERAD4B)
   YPL189W_misf_G2 -> YPL189W_misf_G3  (endoplasmic reticulum)

9589. YPL189W_GPImisfoldII (YPL189W_ERAD5B)
   YPL189W_misf_G3 -> YPL189W_misf_G4  (endoplasmic reticulum)

9590. YPL189W sec Cue1p Ubc6p Ubc7p Hrd1p Hrd3p Der1p complex (YPL189W_ERADM_sec_Cue1p_Ubc6p_Ubc7p_Hrd1p_Hrd3p_Der1p_complex)
   YPL189W_misf_G4 -> YPL189W_misf_G5  (endoplasmic reticulum)

9591. YPL189W_ERADM2_sec_Cue1p_Ubc6p_Ubc7p_Doa10p_complex
   YPL189W_misf_G4 -> YPL189W_misf_G5  (endoplasmic reticulum)

9592. YPL189W_cycle_accumulation
   YPL189W_misf -> YPL189W_misf2  (endoplasmic reticulum)

9593. YPL189W cycle accumulation sec acc kar2p complex (YPL189W_cycle_accumulation_sec_acc_Kar2p_complex)
   150 H2O + 150 ATP + YPL189W_misf2 -> 150 H+ + 150 phosphate + 150 ADP + YPL189W_misfolding_acc  (endoplasmic reticulum)

9594. YPL189W ERAD sec Dsk2p Rad23p Uba1p complex (YPL189W_ERAD7C_sec_Dsk2p_Rad23p_Uba1p_complex)
   YPL189W_misf_G6 -> YPL189W_misfolding  (cytoplasm)

9595. YPL189W_degradation_misfolding_c
   YPL189W_misfolding -> YPL189W_subunit  (cytoplasm)

9596. r_YPL189W_subunit_degradation
   764 H2O + 764 ATP + YPL189W_subunit -> 764 H+ + 764 phosphate + 23 L-glutamate + 16 L-methionine + 33 L-alanine + 14 L-glutamine + 764 ADP + 17 L-aspartate + 26 L-glycine + 32 L-arginine + 37 L-asparagine + 43 L-serine + 8 L-cysteine + 11 L-histidine + 53 L-isoleucine + 22 L-proline + 25 L-threonine + 17 L-tryptophan + 27 L-tyrosine + 66 L-leucine + 33 L-lysine + 53 L-phenylalanine + 33 L-valine  (cytoplasm)

9597. YPL189W_COPII_TransM_ERGL1B_sec_Sec12p_Sar1p_Sec23p_Sec24p_Bet1p_Bos1p_complex Pre budding complex forming for soluble proteins (YPL189W_COPII_TransM_ERGL1B_sec_Sec12p_Sar1p_Sec23p_Sec24p_Bet1p_Bos1p_complex)
   H2O + GTP + YPL189W -> H+ + phosphate + GDP + YPL189W_COP_coated  (endoplasmic reticulum)

9598. YPL189W Mature (YPL189W_Mature)
   YPL189W -> YPL189W_mature  (Golgi)

9599. YPL189W_mature_GLER3_final demand (YPL189W_GLER3_Final_demand)
   YPL189W_mature -> YPL189W_folding  (endoplasmic reticulum)

9600. YPL206C folding into m (YPL206C_folding_m)
   YPL206C_peptide -> YPL206C_folding  (mitochondrion)

9601. YPL206C Misfolding (YPL206C_misfold_m)
   YPL206C_folding -> YPL206C_misfolding  (mitochondrion)

9602. YPL206C Misfolding (YPL206C_degradation_misfolding_m)
   YPL206C_misfolding -> YPL206C_subunit  (mitochondrion)

9603. YPL212C folding into n (YPL212C_folding_n)
   YPL212C_peptide -> YPL212C_folding  (nucleus)

9604. YPL212C Misfolding (YPL212C_misfold_n)
   YPL212C_folding -> YPL212C_misfolding  (nucleus)

9605. YPL212C Misfolding (YPL212C_degradation_misfolding_n)
   YPL212C_misfolding -> YPL212C_subunit  (nucleus)

9606. YPL221W_degradation_misfolding_c
   YPL221W_misfolding -> YPL221W_subunit  (cytoplasm)

9607. r_YPL221W_subunit_degradation
   1003 H2O + 1003 ATP + YPL221W_subunit -> 1003 H+ + 1003 phosphate + 33 L-glutamate + 25 L-methionine + 68 L-alanine + 25 L-glutamine + 1003 ADP + 33 L-aspartate + 37 L-glycine + 29 L-arginine + 44 L-asparagine + 74 L-serine + 12 L-cysteine + 10 L-histidine + 55 L-isoleucine + 21 L-proline + 46 L-threonine + 13 L-tryptophan + 40 L-tyrosine + 67 L-leucine + 42 L-lysine + 50 L-phenylalanine + 49 L-valine  (cytoplasm)

9608. YPL221W M8 GLNG Golgi N linked glycosylation I sec Och1p complex (YPL221W_GLNG_Golgi_N_linked_glycosylation_I_sec_Och1p_complex)
   2 GDP-alpha-D-mannose + YPL221W_M8 -> 2 GDP + YPL221W_M8_GNG_G1  (Golgi)

9609. YPL221W M8 GLNG Golgi N linked glycosylation II sec MPOLI complex (YPL221W_GLNG_Golgi_N_linked_glycosylation_II_sec_MPOLI_complex)
   18 GDP-alpha-D-mannose + YPL221W_M8_GNG_G1 -> 18 GDP + YPL221W_M8_GNG_G2  (Golgi)

9610. YPL221W M8 GLNG Golgi N linked glycosylation III sec MPoLII complex (YPL221W_GLNG_Golgi_N_linked_glycosylation_III_sec_MPoLII_complex)
   60 GDP-alpha-D-mannose + YPL221W_M8_GNG_G2 -> 60 GDP + YPL221W_M8_GNG_G3  (Golgi)

9611. YPL221W M8 GLNG Golgi N linked glycosylation II sec Mnn1p Mnn2p Mnn5p complex (YPL221W_GLNG_Golgi_N_linked_glycosylation_II_sec_Mnn1p_Mnn2p_Mnn5p_complex)
   2 GDP-alpha-D-mannose + YPL221W_M8_GNG_G3 -> 2 GDP + YPL221W_M8_GNG_G4  (Golgi)

9612. YPL221W_M8_GNG_G4 Mature (YPL221W_Mature)
   YPL221W_M8_GNG_G4 -> YPL221W_M8_GNG_G4_mature  (Golgi)

9613. YPL227C_degradation_misfolding_c
   YPL227C_misfolding -> YPL227C_subunit  (cytoplasm)

9614. r_YPL227C_subunit_degradation
   406 H2O + 406 ATP + YPL227C_subunit -> 406 H+ + 406 phosphate + 20 L-glutamate + 8 L-methionine + 19 L-alanine + 8 L-glutamine + 406 ADP + 18 L-aspartate + 18 L-glycine + 17 L-arginine + 10 L-asparagine + 20 L-serine + 5 L-cysteine + 8 L-histidine + 36 L-isoleucine + 9 L-proline + 14 L-threonine + 3 L-tryptophan + 13 L-tyrosine + 31 L-leucine + 25 L-lysine + 16 L-phenylalanine + 16 L-valine  (cytoplasm)

9615. YPL227C M8 GLNG Golgi N linked glycosylation I sec Och1p complex (YPL227C_GLNG_Golgi_N_linked_glycosylation_I_sec_Och1p_complex)
   2 GDP-alpha-D-mannose + YPL227C_M8 -> 2 GDP + YPL227C_M8_GNG_G1  (Golgi)

9616. YPL227C M8 GLNG Golgi N linked glycosylation II sec MPOLI complex (YPL227C_GLNG_Golgi_N_linked_glycosylation_II_sec_MPOLI_complex)
   18 GDP-alpha-D-mannose + YPL227C_M8_GNG_G1 -> 18 GDP + YPL227C_M8_GNG_G2  (Golgi)

9617. YPL227C M8 GLNG Golgi N linked glycosylation III sec MPoLII complex (YPL227C_GLNG_Golgi_N_linked_glycosylation_III_sec_MPoLII_complex)
   60 GDP-alpha-D-mannose + YPL227C_M8_GNG_G2 -> 60 GDP + YPL227C_M8_GNG_G3  (Golgi)

9618. YPL227C M8 GLNG Golgi N linked glycosylation II sec Mnn1p Mnn2p Mnn5p complex (YPL227C_GLNG_Golgi_N_linked_glycosylation_II_sec_Mnn1p_Mnn2p_Mnn5p_complex)
   2 GDP-alpha-D-mannose + YPL227C_M8_GNG_G3 -> 2 GDP + YPL227C_M8_GNG_G4  (Golgi)

9619. YPL227C_M8_GNG_G4 Mature (YPL227C_Mature)
   YPL227C_M8_GNG_G4 -> YPL227C_M8_GNG_G4_mature  (Golgi)

9620. YPL234C ERAD misfold sec Kar2p complex (YPL234C_misfold_ERAD_sec_Kar2p_complex)
   4 H2O + 4 ATP + YPL234C -> 4 H+ + 4 phosphate + 4 ADP + YPL234C_misf  (endoplasmic reticulum)

9621. YPL234C_ERAD2B
   YPL234C_misf -> YPL234C_misf_G1  (endoplasmic reticulum)

9622. YPL234C_ER no real function3 (YPL234C_ERAD3B)
   YPL234C_misf_G1 -> YPL234C_misf_G2  (endoplasmic reticulum)

9623. YPL234C_ER no real function4 (YPL234C_ERAD4B)
   YPL234C_misf_G2 -> YPL234C_misf_G3  (endoplasmic reticulum)

9624. YPL234C_GPImisfoldII (YPL234C_ERAD5B)
   YPL234C_misf_G3 -> YPL234C_misf_G4  (endoplasmic reticulum)

9625. YPL234C_Survaliancecplx formation of misfoled protein_Yos9p_Hrd3p_Hrd1p_Usa1p_Der1p (YPL234C_ERADL_sec_Cue1p_Ubc6p_Ubc7p_Yos9p_Hrd1p_Hrd3p_Der1p_Usa1p_complex)
   YPL234C_misf_G4 -> YPL234C_misf_G5  (endoplasmic reticulum)

9626. YPL234C_cycle_accumulation
   YPL234C_misf -> YPL234C_misf2  (endoplasmic reticulum)

9627. YPL234C cycle accumulation sec acc kar2p complex (YPL234C_cycle_accumulation_sec_acc_Kar2p_complex)
   40 H2O + 40 ATP + YPL234C_misf2 -> 40 H+ + 40 phosphate + 40 ADP + YPL234C_misfolding_acc  (endoplasmic reticulum)

9628. YPL234C ERAD sec Dsk2p Rad23p Uba1p complex (YPL234C_ERAD7C_sec_Dsk2p_Rad23p_Uba1p_complex)
   YPL234C_misf_G6 -> YPL234C_misfolding  (cytoplasm)

9629. YPL234C_degradation_misfolding_c
   YPL234C_misfolding -> YPL234C_subunit  (cytoplasm)

9630. r_YPL234C_subunit_degradation
   185 H2O + 185 ATP + YPL234C_subunit -> 185 H+ + 185 phosphate + 4 L-glutamate + 8 L-methionine + 13 L-alanine + L-glutamine + 185 ADP + 2 L-aspartate + 21 L-glycine + 3 L-arginine + 3 L-asparagine + 10 L-serine + 5 L-cysteine + 2 L-histidine + 15 L-isoleucine + 4 L-proline + 5 L-threonine + 5 L-tyrosine + 19 L-leucine + 4 L-lysine + 6 L-phenylalanine + 14 L-valine  (cytoplasm)

9631. YPL234C_COPII_TransM_ERGL1B_sec_Sec12p_Sar1p_Sec23p_Sec24p_Bet1p_Bos1p_complex Pre budding complex forming for soluble proteins (YPL234C_COPII_TransM_ERGL1B_sec_Sec12p_Sar1p_Sec23p_Sec24p_Bet1p_Bos1p_complex)
   H2O + GTP + YPL234C -> H+ + phosphate + GDP + YPL234C_COP_coated  (endoplasmic reticulum)

9632. YPL234C Mature (YPL234C_Mature)
   YPL234C -> YPL234C_mature  (Golgi)

9633. YPL244C_degradation_misfolding_c
   YPL244C_misfolding -> YPL244C_subunit  (cytoplasm)

9634. r_YPL244C_subunit_degradation
   413 H2O + 413 ATP + YPL244C_subunit -> 413 H+ + 413 phosphate + 6 L-glutamate + 17 L-methionine + 18 L-alanine + 15 L-glutamine + 413 ADP + 9 L-aspartate + 21 L-glycine + 6 L-arginine + 14 L-asparagine + 22 L-serine + 4 L-cysteine + 4 L-histidine + 22 L-isoleucine + 10 L-proline + 19 L-threonine + 9 L-tryptophan + 10 L-tyrosine + 42 L-leucine + 29 L-lysine + 19 L-phenylalanine + 23 L-valine  (cytoplasm)

9635. YPL244C M8 GLNG Golgi N linked glycosylation I sec Och1p complex (YPL244C_GLNG_Golgi_N_linked_glycosylation_I_sec_Och1p_complex)
   GDP-alpha-D-mannose + YPL244C_M8 -> GDP + YPL244C_M8_GNG_G1  (Golgi)

9636. YPL244C M8 GLNG Golgi N linked glycosylation II sec MPOLI complex (YPL244C_GLNG_Golgi_N_linked_glycosylation_II_sec_MPOLI_complex)
   9 GDP-alpha-D-mannose + YPL244C_M8_GNG_G1 -> 9 GDP + YPL244C_M8_GNG_G2  (Golgi)

9637. YPL244C M8 GLNG Golgi N linked glycosylation III sec MPoLII complex (YPL244C_GLNG_Golgi_N_linked_glycosylation_III_sec_MPoLII_complex)
   30 GDP-alpha-D-mannose + YPL244C_M8_GNG_G2 -> 30 GDP + YPL244C_M8_GNG_G3  (Golgi)

9638. YPL244C M8 GLNG Golgi N linked glycosylation II sec Mnn1p Mnn2p Mnn5p complex (YPL244C_GLNG_Golgi_N_linked_glycosylation_II_sec_Mnn1p_Mnn2p_Mnn5p_complex)
   GDP-alpha-D-mannose + YPL244C_M8_GNG_G3 -> GDP + YPL244C_M8_GNG_G4  (Golgi)

9639. YPL244C_M8_GNG_G4 Mature (YPL244C_Mature)
   YPL244C_M8_GNG_G4 -> YPL244C_M8_GNG_G4_mature  (Golgi)

9640. YPL252C folding into m (YPL252C_folding_m)
   YPL252C_peptide -> YPL252C_folding  (mitochondrion)

9641. YPL252C Misfolding (YPL252C_misfold_m)
   YPL252C_folding -> YPL252C_misfolding  (mitochondrion)

9642. YPL252C Misfolding (YPL252C_degradation_misfolding_m)
   YPL252C_misfolding -> YPL252C_subunit  (mitochondrion)

9643. YPL265W ERAD misfold sec Kar2p complex (YPL265W_misfold_ERAD_sec_Kar2p_complex)
   15 H2O + 15 ATP + YPL265W -> 15 H+ + 15 phosphate + 15 ADP + YPL265W_misf  (endoplasmic reticulum)

9644. YPL265W_ERAD2B
   YPL265W_misf -> YPL265W_misf_G1  (endoplasmic reticulum)

9645. YPL265W_ER no real function3 (YPL265W_ERAD3B)
   YPL265W_misf_G1 -> YPL265W_misf_G2  (endoplasmic reticulum)

9646. YPL265W_ER no real function4 (YPL265W_ERAD4B)
   YPL265W_misf_G2 -> YPL265W_misf_G3  (endoplasmic reticulum)

9647. YPL265W_GPImisfoldII (YPL265W_ERAD5B)
   YPL265W_misf_G3 -> YPL265W_misf_G4  (endoplasmic reticulum)

9648. YPL265W_Survaliancecplx formation of misfoled protein_Yos9p_Hrd3p_Hrd1p_Usa1p_Der1p (YPL265W_ERADL_sec_Cue1p_Ubc6p_Ubc7p_Yos9p_Hrd1p_Hrd3p_Der1p_Usa1p_complex)
   YPL265W_misf_G4 -> YPL265W_misf_G5  (endoplasmic reticulum)

9649. YPL265W_cycle_accumulation
   YPL265W_misf -> YPL265W_misf2  (endoplasmic reticulum)

9650. YPL265W cycle accumulation sec acc kar2p complex (YPL265W_cycle_accumulation_sec_acc_Kar2p_complex)
   150 H2O + 150 ATP + YPL265W_misf2 -> 150 H+ + 150 phosphate + 150 ADP + YPL265W_misfolding_acc  (endoplasmic reticulum)

9651. YPL265W ERAD sec Dsk2p Rad23p Uba1p complex (YPL265W_ERAD7C_sec_Dsk2p_Rad23p_Uba1p_complex)
   YPL265W_misf_G6 -> YPL265W_misfolding  (cytoplasm)

9652. YPL265W_degradation_misfolding_c
   YPL265W_misfolding -> YPL265W_subunit  (cytoplasm)

9653. r_YPL265W_subunit_degradation
   790 H2O + 790 ATP + YPL265W_subunit -> 790 H+ + 790 phosphate + 23 L-glutamate + 17 L-methionine + 45 L-alanine + 8 L-glutamine + 790 ADP + 25 L-aspartate + 46 L-glycine + 22 L-arginine + 25 L-asparagine + 49 L-serine + 9 L-cysteine + 5 L-histidine + 49 L-isoleucine + 23 L-proline + 29 L-threonine + 8 L-tryptophan + 37 L-tyrosine + 57 L-leucine + 39 L-lysine + 46 L-phenylalanine + 47 L-valine  (cytoplasm)

9654. YPL265W_COPII_TransM_ERGL1B_sec_Sec12p_Sar1p_Sec23p_Sec24p_Bet1p_Bos1p_complex Pre budding complex forming for soluble proteins (YPL265W_COPII_TransM_ERGL1B_sec_Sec12p_Sar1p_Sec23p_Sec24p_Bet1p_Bos1p_complex)
   H2O + GTP + YPL265W -> H+ + phosphate + GDP + YPL265W_COP_coated  (endoplasmic reticulum)

9655. YPL265W Mature (YPL265W_Mature)
   YPL265W -> YPL265W_mature  (Golgi)

9656. YPL268W folding into n (YPL268W_folding_n)
   YPL268W_peptide -> YPL268W_folding  (nucleus)

9657. YPL268W Misfolding (YPL268W_misfold_n)
   YPL268W_folding -> YPL268W_misfolding  (nucleus)

9658. YPL268W Misfolding (YPL268W_degradation_misfolding_n)
   YPL268W_misfolding -> YPL268W_subunit  (nucleus)

9659. YPL271W folding into m (YPL271W_folding_m)
   YPL271W_peptide -> YPL271W_folding  (mitochondrion)

9660. YPL271W Misfolding (YPL271W_misfold_m)
   YPL271W_folding -> YPL271W_misfolding  (mitochondrion)

9661. YPL271W Misfolding (YPL271W_degradation_misfolding_m)
   YPL271W_misfolding -> YPL271W_subunit  (mitochondrion)

9662. YPL274W_degradation_misfolding_c
   YPL274W_misfolding -> YPL274W_subunit  (cytoplasm)

9663. r_YPL274W_subunit_degradation
   763 H2O + 763 ATP + YPL274W_subunit -> 763 H+ + 763 phosphate + 28 L-glutamate + 12 L-methionine + 50 L-alanine + 16 L-glutamine + 763 ADP + 16 L-aspartate + 46 L-glycine + 21 L-arginine + 21 L-asparagine + 62 L-serine + 15 L-cysteine + 6 L-histidine + 54 L-isoleucine + 19 L-proline + 26 L-threonine + 10 L-tryptophan + 22 L-tyrosine + 53 L-leucine + 26 L-lysine + 41 L-phenylalanine + 44 L-valine  (cytoplasm)

9664. YPL274W M8 GLNG Golgi N linked glycosylation I sec Och1p complex (YPL274W_GLNG_Golgi_N_linked_glycosylation_I_sec_Och1p_complex)
   2 GDP-alpha-D-mannose + YPL274W_M8 -> 2 GDP + YPL274W_M8_GNG_G1  (Golgi)

9665. YPL274W M8 GLNG Golgi N linked glycosylation II sec MPOLI complex (YPL274W_GLNG_Golgi_N_linked_glycosylation_II_sec_MPOLI_complex)
   18 GDP-alpha-D-mannose + YPL274W_M8_GNG_G1 -> 18 GDP + YPL274W_M8_GNG_G2  (Golgi)

9666. YPL274W M8 GLNG Golgi N linked glycosylation III sec MPoLII complex (YPL274W_GLNG_Golgi_N_linked_glycosylation_III_sec_MPoLII_complex)
   60 GDP-alpha-D-mannose + YPL274W_M8_GNG_G2 -> 60 GDP + YPL274W_M8_GNG_G3  (Golgi)

9667. YPL274W M8 GLNG Golgi N linked glycosylation II sec Mnn1p Mnn2p Mnn5p complex (YPL274W_GLNG_Golgi_N_linked_glycosylation_II_sec_Mnn1p_Mnn2p_Mnn5p_complex)
   2 GDP-alpha-D-mannose + YPL274W_M8_GNG_G3 -> 2 GDP + YPL274W_M8_GNG_G4  (Golgi)

9668. YPL274W_M8_GNG_G4 Mature (YPL274W_Mature)
   YPL274W_M8_GNG_G4 -> YPL274W_M8_GNG_G4_mature  (Golgi)

9669. YPR001W folding into m (YPR001W_folding_m)
   YPR001W_peptide -> YPR001W_folding  (mitochondrion)

9670. YPR001W Misfolding (YPR001W_misfold_m)
   YPR001W_folding -> YPR001W_misfolding  (mitochondrion)

9671. YPR001W Misfolding (YPR001W_degradation_misfolding_m)
   YPR001W_misfolding -> YPR001W_subunit  (mitochondrion)

9672. YPR003C ERAD misfold sec Kar2p complex (YPR003C_misfold_ERAD_sec_Kar2p_complex)
   19 H2O + 19 ATP + YPR003C -> 19 H+ + 19 phosphate + 19 ADP + YPR003C_misf  (endoplasmic reticulum)

9673. YPR003C_ERAD2B
   YPR003C_misf -> YPR003C_misf_G1  (endoplasmic reticulum)

9674. YPR003C_ER no real function3 (YPR003C_ERAD3B)
   YPR003C_misf_G1 -> YPR003C_misf_G2  (endoplasmic reticulum)

9675. YPR003C_ER no real function4 (YPR003C_ERAD4B)
   YPR003C_misf_G2 -> YPR003C_misf_G3  (endoplasmic reticulum)

9676. YPR003C_GPImisfoldII (YPR003C_ERAD5B)
   YPR003C_misf_G3 -> YPR003C_misf_G4  (endoplasmic reticulum)

9677. YPR003C sec Cue1p Ubc6p Ubc7p Hrd1p Hrd3p Der1p complex (YPR003C_ERADM_sec_Cue1p_Ubc6p_Ubc7p_Hrd1p_Hrd3p_Der1p_complex)
   YPR003C_misf_G4 -> YPR003C_misf_G5  (endoplasmic reticulum)

9678. YPR003C_ERADM2_sec_Cue1p_Ubc6p_Ubc7p_Doa10p_complex
   YPR003C_misf_G4 -> YPR003C_misf_G5  (endoplasmic reticulum)

9679. YPR003C_cycle_accumulation
   YPR003C_misf -> YPR003C_misf2  (endoplasmic reticulum)

9680. YPR003C cycle accumulation sec acc kar2p complex (YPR003C_cycle_accumulation_sec_acc_Kar2p_complex)
   190 H2O + 190 ATP + YPR003C_misf2 -> 190 H+ + 190 phosphate + 190 ADP + YPR003C_misfolding_acc  (endoplasmic reticulum)

9681. YPR003C ERAD sec Dsk2p Rad23p Uba1p complex (YPR003C_ERAD7C_sec_Dsk2p_Rad23p_Uba1p_complex)
   YPR003C_misf_G6 -> YPR003C_misfolding  (cytoplasm)

9682. YPR003C_degradation_misfolding_c
   YPR003C_misfolding -> YPR003C_subunit  (cytoplasm)

9683. r_YPR003C_subunit_degradation
   980 H2O + 980 ATP + YPR003C_subunit -> 980 H+ + 980 phosphate + 30 L-glutamate + 20 L-methionine + 38 L-alanine + 12 L-glutamine + 980 ADP + 31 L-aspartate + 47 L-glycine + 34 L-arginine + 53 L-asparagine + 85 L-serine + 11 L-cysteine + 11 L-histidine + 70 L-isoleucine + 30 L-proline + 49 L-threonine + 2 L-tryptophan + 27 L-tyrosine + 75 L-leucine + 33 L-lysine + 46 L-phenylalanine + 51 L-valine  (cytoplasm)

9684. YPR003C_COPII_TransM_ERGL1B_sec_Sec12p_Sar1p_Sec23p_Sec24p_Bet1p_Bos1p_complex Pre budding complex forming for soluble proteins (YPR003C_COPII_TransM_ERGL1B_sec_Sec12p_Sar1p_Sec23p_Sec24p_Bet1p_Bos1p_complex)
   H2O + GTP + YPR003C -> H+ + phosphate + GDP + YPR003C_COP_coated  (endoplasmic reticulum)

9685. YPR003C Mature (YPR003C_Mature)
   YPR003C -> YPR003C_mature  (Golgi)

9686. YPR006C folding into m (YPR006C_folding_m)
   YPR006C_peptide -> YPR006C_folding  (mitochondrion)

9687. YPR006C Misfolding (YPR006C_misfold_m)
   YPR006C_folding -> YPR006C_misfolding  (mitochondrion)

9688. YPR006C Misfolding (YPR006C_degradation_misfolding_m)
   YPR006C_misfolding -> YPR006C_subunit  (mitochondrion)

9689. YPR011C folding into m (YPR011C_folding_m)
   YPR011C_peptide -> YPR011C_folding  (mitochondrion)

9690. YPR011C Misfolding (YPR011C_misfold_m)
   YPR011C_folding -> YPR011C_misfolding  (mitochondrion)

9691. YPR011C Misfolding (YPR011C_degradation_misfolding_m)
   YPR011C_misfolding -> YPR011C_subunit  (mitochondrion)

9692. YPR020W folding into m (YPR020W_folding_m)
   YPR020W_peptide -> YPR020W_folding  (mitochondrion)

9693. YPR020W Misfolding (YPR020W_misfold_m)
   YPR020W_folding -> YPR020W_misfolding  (mitochondrion)

9694. YPR020W Misfolding (YPR020W_degradation_misfolding_m)
   YPR020W_misfolding -> YPR020W_subunit  (mitochondrion)

9695. YPR021C folding into m (YPR021C_folding_m)
   YPR021C_peptide -> YPR021C_folding  (mitochondrion)

9696. YPR021C Misfolding (YPR021C_misfold_m)
   YPR021C_folding -> YPR021C_misfolding  (mitochondrion)

9697. YPR021C Misfolding (YPR021C_degradation_misfolding_m)
   YPR021C_misfolding -> YPR021C_subunit  (mitochondrion)

9698. YPR026W_degradation_misfolding_c
   YPR026W_misfolding -> YPR026W_subunit  (cytoplasm)

9699. r_YPR026W_subunit_degradation
   1547 H2O + 1547 ATP + YPR026W_subunit -> 1547 H+ + 1547 phosphate + 57 L-glutamate + 21 L-methionine + 66 L-alanine + 37 L-glutamine + 1547 ADP + 84 L-aspartate + 66 L-glycine + 42 L-arginine + 108 L-asparagine + 102 L-serine + 5 L-cysteine + 27 L-histidine + 85 L-isoleucine + 57 L-proline + 64 L-threonine + 17 L-tryptophan + 64 L-tyrosine + 118 L-leucine + 60 L-lysine + 48 L-phenylalanine + 63 L-valine  (cytoplasm)

9700. YPR026W M8 GLNG Golgi N linked glycosylation I sec Och1p complex (YPR026W_GLNG_Golgi_N_linked_glycosylation_I_sec_Och1p_complex)
   28 GDP-alpha-D-mannose + YPR026W_M8 -> 28 GDP + YPR026W_M8_GNG_G1  (Golgi)

9701. YPR026W M8 GLNG Golgi N linked glycosylation II sec MPOLI complex (YPR026W_GLNG_Golgi_N_linked_glycosylation_II_sec_MPOLI_complex)
   252 GDP-alpha-D-mannose + YPR026W_M8_GNG_G1 -> 252 GDP + YPR026W_M8_GNG_G2  (Golgi)

9702. YPR026W M8 GLNG Golgi N linked glycosylation III sec MPoLII complex (YPR026W_GLNG_Golgi_N_linked_glycosylation_III_sec_MPoLII_complex)
   840 GDP-alpha-D-mannose + YPR026W_M8_GNG_G2 -> 840 GDP + YPR026W_M8_GNG_G3  (Golgi)

9703. YPR026W M8 GLNG Golgi N linked glycosylation II sec Mnn1p Mnn2p Mnn5p complex (YPR026W_GLNG_Golgi_N_linked_glycosylation_II_sec_Mnn1p_Mnn2p_Mnn5p_complex)
   28 GDP-alpha-D-mannose + YPR026W_M8_GNG_G3 -> 28 GDP + YPR026W_M8_GNG_G4  (Golgi)

9704. YPR026W_M8_GNG_G4 Mature (YPR026W_Mature)
   YPR026W_M8_GNG_G4 -> YPR026W_M8_GNG_G4_mature  (Golgi)

9705. YPR036W ERAD misfold sec Kar2p complex (YPR036W_misfold_ERAD_sec_Kar2p_complex)
   12 H2O + 12 ATP + YPR036W -> 12 H+ + 12 phosphate + 12 ADP + YPR036W_misf  (endoplasmic reticulum)

9706. YPR036W_ERAD2B
   YPR036W_misf -> YPR036W_misf_G1  (endoplasmic reticulum)

9707. YPR036W_ER no real function3 (YPR036W_ERAD3B)
   YPR036W_misf_G1 -> YPR036W_misf_G2  (endoplasmic reticulum)

9708. YPR036W_ER no real function4 (YPR036W_ERAD4B)
   YPR036W_misf_G2 -> YPR036W_misf_G3  (endoplasmic reticulum)

9709. YPR036W_GPImisfoldII (YPR036W_ERAD5B)
   YPR036W_misf_G3 -> YPR036W_misf_G4  (endoplasmic reticulum)

9710. YPR036W_Survaliancecplx formation of misfoled protein_Yos9p_Hrd3p_Hrd1p_Usa1p_Der1p (YPR036W_ERADL_sec_Cue1p_Ubc6p_Ubc7p_Yos9p_Hrd1p_Hrd3p_Der1p_Usa1p_complex)
   YPR036W_misf_G4 -> YPR036W_misf_G5  (endoplasmic reticulum)

9711. YPR036W_cycle_accumulation
   YPR036W_misf -> YPR036W_misf2  (endoplasmic reticulum)

9712. YPR036W cycle accumulation sec acc kar2p complex (YPR036W_cycle_accumulation_sec_acc_Kar2p_complex)
   120 H2O + 120 ATP + YPR036W_misf2 -> 120 H+ + 120 phosphate + 120 ADP + YPR036W_misfolding_acc  (endoplasmic reticulum)

9713. YPR036W ERAD sec Dsk2p Rad23p Uba1p complex (YPR036W_ERAD7C_sec_Dsk2p_Rad23p_Uba1p_complex)
   YPR036W_misf_G6 -> YPR036W_misfolding  (cytoplasm)

9714. YPR036W_degradation_misfolding_c
   YPR036W_misfolding -> YPR036W_subunit  (cytoplasm)

9715. r_YPR036W_subunit_degradation
   621 H2O + 621 ATP + YPR036W_subunit -> 621 H+ + 621 phosphate + 32 L-glutamate + 6 L-methionine + 23 L-alanine + 25 L-glutamine + 621 ADP + 31 L-aspartate + 16 L-glycine + 15 L-arginine + 29 L-asparagine + 38 L-serine + 7 L-cysteine + 11 L-histidine + 40 L-isoleucine + 9 L-proline + 21 L-threonine + 5 L-tryptophan + 11 L-tyrosine + 70 L-leucine + 41 L-lysine + 17 L-phenylalanine + 32 L-valine  (cytoplasm)

9716. YPR036W_s_COPII_normal_ERGL1A_sec_Sec12p_Sar1p_Sec23p_Sec24p_Erv29p_Bet1p_Bos1p_complex Pre budding complex forming for soluble proteins (YPR036W_COPII_normal_ERGL1A_sec_Sec12p_Sar1p_Sec23p_Sec24p_Erv29p_Bet1p_Bos1p_complex)
   H2O + GTP + YPR036W -> H+ + phosphate + GDP + YPR036W_COP_coated  (endoplasmic reticulum)

9717. YPR036W Mature (YPR036W_Mature)
   YPR036W -> YPR036W_mature  (Golgi)

9718. YPR047W folding into m (YPR047W_folding_m)
   YPR047W_peptide -> YPR047W_folding  (mitochondrion)

9719. YPR047W Misfolding (YPR047W_misfold_m)
   YPR047W_folding -> YPR047W_misfolding  (mitochondrion)

9720. YPR047W Misfolding (YPR047W_degradation_misfolding_m)
   YPR047W_misfolding -> YPR047W_subunit  (mitochondrion)

9721. YPR058W folding into m (YPR058W_folding_m)
   YPR058W_peptide -> YPR058W_folding  (mitochondrion)

9722. YPR058W Misfolding (YPR058W_misfold_m)
   YPR058W_folding -> YPR058W_misfolding  (mitochondrion)

9723. YPR058W Misfolding (YPR058W_degradation_misfolding_m)
   YPR058W_misfolding -> YPR058W_subunit  (mitochondrion)

9724. YPR060C folding into n (YPR060C_folding_n)
   YPR060C_peptide -> YPR060C_folding  (nucleus)

9725. YPR060C Misfolding (YPR060C_misfold_n)
   YPR060C_folding -> YPR060C_misfolding  (nucleus)

9726. YPR060C Misfolding (YPR060C_degradation_misfolding_n)
   YPR060C_misfolding -> YPR060C_subunit  (nucleus)

9727. YPR062W folding into n (YPR062W_folding_n)
   YPR062W_peptide -> YPR062W_folding  (nucleus)

9728. YPR062W Misfolding (YPR062W_misfold_n)
   YPR062W_folding -> YPR062W_misfolding  (nucleus)

9729. YPR062W Misfolding (YPR062W_degradation_misfolding_n)
   YPR062W_misfolding -> YPR062W_subunit  (nucleus)

9730. YPR069C folding into n (YPR069C_folding_n)
   YPR069C_peptide -> YPR069C_folding  (nucleus)

9731. YPR069C Misfolding (YPR069C_misfold_n)
   YPR069C_folding -> YPR069C_misfolding  (nucleus)

9732. YPR069C Misfolding (YPR069C_degradation_misfolding_n)
   YPR069C_misfolding -> YPR069C_subunit  (nucleus)

9733. YPR113W folding into m (YPR113W_folding_m)
   YPR113W_peptide -> YPR113W_folding  (mitochondrion)

9734. YPR113W Misfolding (YPR113W_misfold_m)
   YPR113W_folding -> YPR113W_misfolding  (mitochondrion)

9735. YPR113W Misfolding (YPR113W_degradation_misfolding_m)
   YPR113W_misfolding -> YPR113W_subunit  (mitochondrion)

9736. YPR121W ERAD misfold sec Kar2p complex (YPR121W_misfold_ERAD_sec_Kar2p_complex)
   14 H2O + 14 ATP + YPR121W -> 14 H+ + 14 phosphate + 14 ADP + YPR121W_misf  (endoplasmic reticulum)

9737. YPR121W_ERAD2B
   YPR121W_misf -> YPR121W_misf_G1  (endoplasmic reticulum)

9738. YPR121W_ER no real function3 (YPR121W_ERAD3B)
   YPR121W_misf_G1 -> YPR121W_misf_G2  (endoplasmic reticulum)

9739. YPR121W_ER no real function4 (YPR121W_ERAD4B)
   YPR121W_misf_G2 -> YPR121W_misf_G3  (endoplasmic reticulum)

9740. YPR121W_GPImisfoldII (YPR121W_ERAD5B)
   YPR121W_misf_G3 -> YPR121W_misf_G4  (endoplasmic reticulum)

9741. YPR121W_Survaliancecplx formation of misfoled protein_Yos9p_Hrd3p_Hrd1p_Usa1p_Der1p (YPR121W_ERADL_sec_Cue1p_Ubc6p_Ubc7p_Yos9p_Hrd1p_Hrd3p_Der1p_Usa1p_complex)
   YPR121W_misf_G4 -> YPR121W_misf_G5  (endoplasmic reticulum)

9742. YPR121W_cycle_accumulation
   YPR121W_misf -> YPR121W_misf2  (endoplasmic reticulum)

9743. YPR121W cycle accumulation sec acc kar2p complex (YPR121W_cycle_accumulation_sec_acc_Kar2p_complex)
   140 H2O + 140 ATP + YPR121W_misf2 -> 140 H+ + 140 phosphate + 140 ADP + YPR121W_misfolding_acc  (endoplasmic reticulum)

9744. YPR121W ERAD sec Dsk2p Rad23p Uba1p complex (YPR121W_ERAD7C_sec_Dsk2p_Rad23p_Uba1p_complex)
   YPR121W_misf_G6 -> YPR121W_misfolding  (cytoplasm)

9745. YPR121W_degradation_misfolding_c
   YPR121W_misfolding -> YPR121W_subunit  (cytoplasm)

9746. r_YPR121W_subunit_degradation
   718 H2O + 718 ATP + YPR121W_subunit -> 718 H+ + 718 phosphate + 36 L-glutamate + 12 L-methionine + 41 L-alanine + 16 L-glutamine + 718 ADP + 34 L-aspartate + 33 L-glycine + 20 L-arginine + 24 L-asparagine + 33 L-serine + 20 L-cysteine + 11 L-histidine + 41 L-isoleucine + 26 L-proline + 35 L-threonine + 4 L-tryptophan + 22 L-tyrosine + 49 L-leucine + 38 L-lysine + 16 L-phenylalanine + 43 L-valine  (cytoplasm)

9747. YPR121W_s_COPII_normal_ERGL1A_sec_Sec12p_Sar1p_Sec23p_Sec24p_Erv29p_Bet1p_Bos1p_complex Pre budding complex forming for soluble proteins (YPR121W_COPII_normal_ERGL1A_sec_Sec12p_Sar1p_Sec23p_Sec24p_Erv29p_Bet1p_Bos1p_complex)
   H2O + GTP + YPR121W -> H+ + phosphate + GDP + YPR121W_COP_coated  (endoplasmic reticulum)

9748. YPR121W Mature (YPR121W_Mature)
   YPR121W -> YPR121W_mature  (Golgi)

9749. YPR138C ERAD misfold sec Kar2p complex (YPR138C_misfold_ERAD_sec_Kar2p_complex)
   12 H2O + 12 ATP + YPR138C -> 12 H+ + 12 phosphate + 12 ADP + YPR138C_misf  (endoplasmic reticulum)

9750. YPR138C_ERAD2B
   YPR138C_misf -> YPR138C_misf_G1  (endoplasmic reticulum)

9751. YPR138C_ER no real function3 (YPR138C_ERAD3B)
   YPR138C_misf_G1 -> YPR138C_misf_G2  (endoplasmic reticulum)

9752. YPR138C_ER no real function4 (YPR138C_ERAD4B)
   YPR138C_misf_G2 -> YPR138C_misf_G3  (endoplasmic reticulum)

9753. YPR138C_GPImisfoldII (YPR138C_ERAD5B)
   YPR138C_misf_G3 -> YPR138C_misf_G4  (endoplasmic reticulum)

9754. YPR138C_Survaliancecplx formation of misfoled protein_Yos9p_Hrd3p_Hrd1p_Usa1p_Der1p (YPR138C_ERADL_sec_Cue1p_Ubc6p_Ubc7p_Yos9p_Hrd1p_Hrd3p_Der1p_Usa1p_complex)
   YPR138C_misf_G4 -> YPR138C_misf_G5  (endoplasmic reticulum)

9755. YPR138C_cycle_accumulation
   YPR138C_misf -> YPR138C_misf2  (endoplasmic reticulum)

9756. YPR138C cycle accumulation sec acc kar2p complex (YPR138C_cycle_accumulation_sec_acc_Kar2p_complex)
   120 H2O + 120 ATP + YPR138C_misf2 -> 120 H+ + 120 phosphate + 120 ADP + YPR138C_misfolding_acc  (endoplasmic reticulum)

9757. YPR138C ERAD sec Dsk2p Rad23p Uba1p complex (YPR138C_ERAD7C_sec_Dsk2p_Rad23p_Uba1p_complex)
   YPR138C_misf_G6 -> YPR138C_misfolding  (cytoplasm)

9758. YPR138C_degradation_misfolding_c
   YPR138C_misfolding -> YPR138C_subunit  (cytoplasm)

9759. r_YPR138C_subunit_degradation
   608 H2O + 608 ATP + YPR138C_subunit -> 608 H+ + 608 phosphate + 16 L-glutamate + 13 L-methionine + 46 L-alanine + 10 L-glutamine + 608 ADP + 17 L-aspartate + 46 L-glycine + 12 L-arginine + 21 L-asparagine + 34 L-serine + 11 L-cysteine + 9 L-histidine + 33 L-isoleucine + 11 L-proline + 28 L-threonine + 16 L-tryptophan + 23 L-tyrosine + 47 L-leucine + 18 L-lysine + 25 L-phenylalanine + 33 L-valine  (cytoplasm)

9760. YPR138C_COPII_TransM_ERGL1B_sec_Sec12p_Sar1p_Sec23p_Sec24p_Bet1p_Bos1p_complex Pre budding complex forming for soluble proteins (YPR138C_COPII_TransM_ERGL1B_sec_Sec12p_Sar1p_Sec23p_Sec24p_Bet1p_Bos1p_complex)
   H2O + GTP + YPR138C -> H+ + phosphate + GDP + YPR138C_COP_coated  (endoplasmic reticulum)

9761. YPR138C Mature (YPR138C_Mature)
   YPR138C -> YPR138C_mature  (Golgi)

9762. YPR139C_degradation_misfolding_c
   YPR139C_misfolding -> YPR139C_subunit  (cytoplasm)

9763. r_YPR139C_subunit_degradation
   362 H2O + 362 ATP + YPR139C_subunit -> 362 H+ + 362 phosphate + 14 L-glutamate + 8 L-methionine + 10 L-alanine + 9 L-glutamine + 362 ADP + 9 L-aspartate + 17 L-glycine + 10 L-arginine + 17 L-asparagine + 18 L-serine + 5 L-cysteine + 2 L-histidine + 24 L-isoleucine + 11 L-proline + 18 L-threonine + L-tryptophan + 8 L-tyrosine + 35 L-leucine + 33 L-lysine + 12 L-phenylalanine + 19 L-valine  (cytoplasm)

9764. YPR139C M8 GLNG Golgi N linked glycosylation I sec Och1p complex (YPR139C_GLNG_Golgi_N_linked_glycosylation_I_sec_Och1p_complex)
   GDP-alpha-D-mannose + YPR139C_M8 -> GDP + YPR139C_M8_GNG_G1  (Golgi)

9765. YPR139C M8 GLNG Golgi N linked glycosylation II sec MPOLI complex (YPR139C_GLNG_Golgi_N_linked_glycosylation_II_sec_MPOLI_complex)
   9 GDP-alpha-D-mannose + YPR139C_M8_GNG_G1 -> 9 GDP + YPR139C_M8_GNG_G2  (Golgi)

9766. YPR139C M8 GLNG Golgi N linked glycosylation III sec MPoLII complex (YPR139C_GLNG_Golgi_N_linked_glycosylation_III_sec_MPoLII_complex)
   30 GDP-alpha-D-mannose + YPR139C_M8_GNG_G2 -> 30 GDP + YPR139C_M8_GNG_G3  (Golgi)

9767. YPR139C M8 GLNG Golgi N linked glycosylation II sec Mnn1p Mnn2p Mnn5p complex (YPR139C_GLNG_Golgi_N_linked_glycosylation_II_sec_Mnn1p_Mnn2p_Mnn5p_complex)
   GDP-alpha-D-mannose + YPR139C_M8_GNG_G3 -> GDP + YPR139C_M8_GNG_G4  (Golgi)

9768. YPR139C_M8_GNG_G4 Mature (YPR139C_Mature)
   YPR139C_M8_GNG_G4 -> YPR139C_M8_GNG_G4_mature  (Golgi)

9769. YPR140W folding into m (YPR140W_folding_m)
   YPR140W_peptide -> YPR140W_folding  (mitochondrion)

9770. YPR140W Misfolding (YPR140W_misfold_m)
   YPR140W_folding -> YPR140W_misfolding  (mitochondrion)

9771. YPR140W Misfolding (YPR140W_degradation_misfolding_m)
   YPR140W_misfolding -> YPR140W_subunit  (mitochondrion)

9772. YPR156C ERAD misfold sec Kar2p complex (YPR156C_misfold_ERAD_sec_Kar2p_complex)
   16 H2O + 16 ATP + YPR156C -> 16 H+ + 16 phosphate + 16 ADP + YPR156C_misf  (endoplasmic reticulum)

9773. YPR156C_ERAD2B
   YPR156C_misf -> YPR156C_misf_G1  (endoplasmic reticulum)

9774. YPR156C_ER no real function3 (YPR156C_ERAD3B)
   YPR156C_misf_G1 -> YPR156C_misf_G2  (endoplasmic reticulum)

9775. YPR156C_ER no real function4 (YPR156C_ERAD4B)
   YPR156C_misf_G2 -> YPR156C_misf_G3  (endoplasmic reticulum)

9776. YPR156C_GPImisfoldII (YPR156C_ERAD5B)
   YPR156C_misf_G3 -> YPR156C_misf_G4  (endoplasmic reticulum)

9777. YPR156C_Survaliancecplx formation of misfoled protein_Yos9p_Hrd3p_Hrd1p_Usa1p_Der1p (YPR156C_ERADL_sec_Cue1p_Ubc6p_Ubc7p_Yos9p_Hrd1p_Hrd3p_Der1p_Usa1p_complex)
   YPR156C_misf_G4 -> YPR156C_misf_G5  (endoplasmic reticulum)

9778. YPR156C_cycle_accumulation
   YPR156C_misf -> YPR156C_misf2  (endoplasmic reticulum)

9779. YPR156C cycle accumulation sec acc kar2p complex (YPR156C_cycle_accumulation_sec_acc_Kar2p_complex)
   160 H2O + 160 ATP + YPR156C_misf2 -> 160 H+ + 160 phosphate + 160 ADP + YPR156C_misfolding_acc  (endoplasmic reticulum)

9780. YPR156C ERAD sec Dsk2p Rad23p Uba1p complex (YPR156C_ERAD7C_sec_Dsk2p_Rad23p_Uba1p_complex)
   YPR156C_misf_G6 -> YPR156C_misfolding  (cytoplasm)

9781. YPR156C_degradation_misfolding_c
   YPR156C_misfolding -> YPR156C_subunit  (cytoplasm)

9782. r_YPR156C_subunit_degradation
   808 H2O + 808 ATP + YPR156C_subunit -> 808 H+ + 808 phosphate + 29 L-glutamate + 19 L-methionine + 57 L-alanine + 15 L-glutamine + 808 ADP + 20 L-aspartate + 48 L-glycine + 21 L-arginine + 23 L-asparagine + 60 L-serine + 11 L-cysteine + 7 L-histidine + 44 L-isoleucine + 36 L-proline + 30 L-threonine + 13 L-tryptophan + 27 L-tyrosine + 60 L-leucine + 27 L-lysine + 33 L-phenylalanine + 43 L-valine  (cytoplasm)

9783. YPR156C_COPII_TransM_ERGL1B_sec_Sec12p_Sar1p_Sec23p_Sec24p_Bet1p_Bos1p_complex Pre budding complex forming for soluble proteins (YPR156C_COPII_TransM_ERGL1B_sec_Sec12p_Sar1p_Sec23p_Sec24p_Bet1p_Bos1p_complex)
   H2O + GTP + YPR156C -> H+ + phosphate + GDP + YPR156C_COP_coated  (endoplasmic reticulum)

9784. YPR156C Mature (YPR156C_Mature)
   YPR156C -> YPR156C_mature  (Golgi)

9785. YPR159W_degradation_misfolding_c
   YPR159W_misfolding -> YPR159W_subunit  (cytoplasm)

9786. r_YPR159W_subunit_degradation
   908 H2O + 908 ATP + YPR159W_subunit -> 908 H+ + 908 phosphate + 32 L-glutamate + 13 L-methionine + 42 L-alanine + 27 L-glutamine + 908 ADP + 57 L-aspartate + 54 L-glycine + 25 L-arginine + 43 L-asparagine + 76 L-serine + 6 L-cysteine + 14 L-histidine + 34 L-isoleucine + 45 L-proline + 46 L-threonine + 14 L-tryptophan + 41 L-tyrosine + 52 L-leucine + 20 L-lysine + 32 L-phenylalanine + 27 L-valine  (cytoplasm)

9787. YPR159W M8 GLNG Golgi N linked glycosylation I sec Och1p complex (YPR159W_GLNG_Golgi_N_linked_glycosylation_I_sec_Och1p_complex)
   5 GDP-alpha-D-mannose + YPR159W_M8 -> 5 GDP + YPR159W_M8_GNG_G1  (Golgi)

9788. YPR159W M8 GLNG Golgi N linked glycosylation II sec MPOLI complex (YPR159W_GLNG_Golgi_N_linked_glycosylation_II_sec_MPOLI_complex)
   45 GDP-alpha-D-mannose + YPR159W_M8_GNG_G1 -> 45 GDP + YPR159W_M8_GNG_G2  (Golgi)

9789. YPR159W M8 GLNG Golgi N linked glycosylation III sec MPoLII complex (YPR159W_GLNG_Golgi_N_linked_glycosylation_III_sec_MPoLII_complex)
   150 GDP-alpha-D-mannose + YPR159W_M8_GNG_G2 -> 150 GDP + YPR159W_M8_GNG_G3  (Golgi)

9790. YPR159W M8 GLNG Golgi N linked glycosylation II sec Mnn1p Mnn2p Mnn5p complex (YPR159W_GLNG_Golgi_N_linked_glycosylation_II_sec_Mnn1p_Mnn2p_Mnn5p_complex)
   5 GDP-alpha-D-mannose + YPR159W_M8_GNG_G3 -> 5 GDP + YPR159W_M8_GNG_G4  (Golgi)

9791. YPR159W_M8_GNG_G4 Mature (YPR159W_Mature)
   YPR159W_M8_GNG_G4 -> YPR159W_M8_GNG_G4_mature  (Golgi)

9792. YPR183W ERAD misfold sec Kar2p complex (YPR183W_misfold_ERAD_sec_Kar2p_complex)
   7 H2O + 7 ATP + YPR183W -> 7 H+ + 7 phosphate + 7 ADP + YPR183W_misf  (endoplasmic reticulum)

9793. YPR183W_ERAD2B
   YPR183W_misf -> YPR183W_misf_G1  (endoplasmic reticulum)

9794. YPR183W_ER no real function3 (YPR183W_ERAD3B)
   YPR183W_misf_G1 -> YPR183W_misf_G2  (endoplasmic reticulum)

9795. YPR183W_ER no real function4 (YPR183W_ERAD4B)
   YPR183W_misf_G2 -> YPR183W_misf_G3  (endoplasmic reticulum)

9796. YPR183W_GPImisfoldII (YPR183W_ERAD5B)
   YPR183W_misf_G3 -> YPR183W_misf_G4  (endoplasmic reticulum)

9797. YPR183W sec Cue1p Ubc6p Ubc7p Hrd1p Hrd3p Der1p complex (YPR183W_ERADM_sec_Cue1p_Ubc6p_Ubc7p_Hrd1p_Hrd3p_Der1p_complex)
   YPR183W_misf_G4 -> YPR183W_misf_G5  (endoplasmic reticulum)

9798. YPR183W_ERADM2_sec_Cue1p_Ubc6p_Ubc7p_Doa10p_complex
   YPR183W_misf_G4 -> YPR183W_misf_G5  (endoplasmic reticulum)

9799. YPR183W_cycle_accumulation
   YPR183W_misf -> YPR183W_misf2  (endoplasmic reticulum)

9800. YPR183W cycle accumulation sec acc kar2p complex (YPR183W_cycle_accumulation_sec_acc_Kar2p_complex)
   70 H2O + 70 ATP + YPR183W_misf2 -> 70 H+ + 70 phosphate + 70 ADP + YPR183W_misfolding_acc  (endoplasmic reticulum)

9801. YPR183W ERAD sec Dsk2p Rad23p Uba1p complex (YPR183W_ERAD7C_sec_Dsk2p_Rad23p_Uba1p_complex)
   YPR183W_misf_G6 -> YPR183W_misfolding  (cytoplasm)

9802. YPR183W_degradation_misfolding_c
   YPR183W_misfolding -> YPR183W_subunit  (cytoplasm)

9803. r_YPR183W_subunit_degradation
   347 H2O + 347 ATP + YPR183W_subunit -> 347 H+ + 347 phosphate + 16 L-glutamate + 9 L-methionine + 17 L-alanine + 10 L-glutamine + 347 ADP + 12 L-aspartate + 17 L-glycine + 13 L-arginine + 9 L-asparagine + 16 L-serine + 3 L-cysteine + 6 L-histidine + 17 L-isoleucine + 15 L-proline + 12 L-threonine + 2 L-tryptophan + 13 L-tyrosine + 29 L-leucine + 16 L-lysine + 17 L-phenylalanine + 19 L-valine  (cytoplasm)

9804. YPR183W_COPII_TransM_ERGL1B_sec_Sec12p_Sar1p_Sec23p_Sec24p_Bet1p_Bos1p_complex Pre budding complex forming for soluble proteins (YPR183W_COPII_TransM_ERGL1B_sec_Sec12p_Sar1p_Sec23p_Sec24p_Bet1p_Bos1p_complex)
   H2O + GTP + YPR183W -> H+ + phosphate + GDP + YPR183W_COP_coated  (endoplasmic reticulum)

9805. YPR183W Mature (YPR183W_Mature)
   YPR183W -> YPR183W_mature  (Golgi)

9806. YPR191W folding into m (YPR191W_folding_m)
   YPR191W_peptide -> YPR191W_folding  (mitochondrion)

9807. YPR191W Misfolding (YPR191W_misfold_m)
   YPR191W_folding -> YPR191W_misfolding  (mitochondrion)